Phosphonate and phosphate metabolism in an organism or community that the file does not name
Subsystem of GCF_009876345.1 (pascalaldo/bigg_models_data), a genome-scale metabolic model of an organism or community that the file does not name. It holds 3 reactions and 4 genes.
The model file names no subsystems; reactions are grouped by the subsystem or pathway that their identifiers have in BiGG, VMH, KEGG or MetaCyc, so a group may be only a fragment of its pathway.

reaction | equation | compartment | EC | gene rule | PMID
PHHL2 | Phosphonoacetaldehyde + H2O + H+ + NAD+ → NADH + Phosphonoacetate | cytosol | - | CLOINNGCF_009876345_19730 | -
PHHL | H2O + Phosphonoacetate ⇌ Acetate + 3 H+ + Phosphate | cytosol | - | - | -
PHNO | H2O + NAD+ + Phosphonate ⇌ 3 H+ + NADH + Phosphate | cytosol | - | CLOINNGCF_009876345_09045 or CLOINNGCF_009876345_09055 or CLOINNGCF_009876345_09060 | -